Psychrobacter_sp_S7_bc06_testmultiplegenomes (TheMEMOLab/SalmonMicrobialGenomeAtlas_SMGA): Pentose phosphate pathway
Organism: an organism or community that the file does not name
9 reactions and 8 genes.

1. Deoxyribokinase, EC 2.7.1.15
   ATP + 2-deoxy-D-ribose -> 2-deoxy-D-ribose 5-phosphate(2-) + ADP + H+  (cytosol)
   Genes: Psychrobacter_sp._S7_bc06__testmultiplegenomes.RAST.CDS.2364

2. Sedoheptulose 1,7-bisphosphate D-glyceraldehyde-3-phosphate-lyase, EC 4.1.2, 4.1.2.13
   Sedoheptulose 1,7-bisphosphate <-> Dihydroxyacetone phosphate + D-Erythrose 4-phosphate  (cytosol)
   Genes: Psychrobacter_sp._S7_bc06__testmultiplegenomes.RAST.CDS.1802 or Psychrobacter_sp._S7_bc06__testmultiplegenomes.RAST.CDS.62

3. Transaldolase, EC 2.2.1.2
   Glyceraldehyde 3-phosphate + Sedoheptulose 7-phosphate <-> D-Erythrose 4-phosphate + D-Fructose 6-phosphate  (cytosol)
   Genes: Psychrobacter_sp._S7_bc06__testmultiplegenomes.RAST.CDS.1192

4. Transketolase, EC 2.2.1.1
   D-Erythrose 4-phosphate + D-xylulose 5-phosphate(2-) <-> D-Fructose 6-phosphate + Glyceraldehyde 3-phosphate  (cytosol)
   Genes: Psychrobacter_sp._S7_bc06__testmultiplegenomes.RAST.CDS.1945

5. Transketolase, EC 2.2.1.1
   alpha-D-Ribose 5-phosphate + D-xylulose 5-phosphate(2-) <-> Glyceraldehyde 3-phosphate + Sedoheptulose 7-phosphate  (cytosol)
   Genes: Psychrobacter_sp._S7_bc06__testmultiplegenomes.RAST.CDS.1945

6. Ribokinase, EC 2.7.1.15
   ATP + D-ribose -> ADP + H+ + alpha-D-Ribose 5-phosphate  (cytosol)
   Genes: Psychrobacter_sp._S7_bc06__testmultiplegenomes.RAST.CDS.2364

7. Phosphoribosylpyrophosphate Synthetase, EC 2.7.6.1
   ATP + alpha-D-Ribose 5-phosphate <-> AMP + H+ + 5-Phospho-alpha-D-ribose 1-diphosphate  (cytosol)
   Genes: Psychrobacter_sp._S7_bc06__testmultiplegenomes.RAST.CDS.182

8. Ribose-5-Phosphate Isomerase, EC 5.3.1.6
   alpha-D-Ribose 5-phosphate <-> D-ribulose 5-phosphate(2-)  (cytosol)
   Genes: Psychrobacter_sp._S7_bc06__testmultiplegenomes.RAST.CDS.1408

9. Ribulose 5-Phosphate 3-Epimerase, EC 5.1.3.1
   D-ribulose 5-phosphate(2-) <-> D-xylulose 5-phosphate(2-)  (cytosol)
   Genes: Psychrobacter_sp._S7_bc06__testmultiplegenomes.RAST.CDS.2125

Genes: Psychrobacter_sp._S7_bc06__testmultiplegenomes.RAST.CDS.2364, Psychrobacter_sp._S7_bc06__testmultiplegenomes.RAST.CDS.1802, Psychrobacter_sp._S7_bc06__testmultiplegenomes.RAST.CDS.62, Psychrobacter_sp._S7_bc06__testmultiplegenomes.RAST.CDS.182, Psychrobacter_sp._S7_bc06__testmultiplegenomes.RAST.CDS.2125, Psychrobacter_sp._S7_bc06__testmultiplegenomes.RAST.CDS.1408, Psychrobacter_sp._S7_bc06__testmultiplegenomes.RAST.CDS.1192, Psychrobacter_sp._S7_bc06__testmultiplegenomes.RAST.CDS.1945